One subsystem of Nostoc_sp__PCC_7107_net_KBase_model (jackmeersman/ComputationalBiologyResearch), a genome-scale metabolic model of Nostoc sp. PCC 7107: 4 reactions and 6 genes.
The model file names no subsystems; reactions are grouped by the subsystem or pathway that their identifiers have in BiGG, VMH, KEGG or MetaCyc, so a group may be only a fragment of its pathway.

1. UDP-N-acetylmuramate:L-alanine ligase (ADP-forming), EC 6.3.2.8
   ATP + L-Alanine + UDP-MurNAc -> ADP + Phosphate + H+ + UDP-N-acetylmuramoyl-L-alanine  (cytosol_0)
   Genes: kb|g.26316.CDS.2808

2. UDP-N-acetylmuramoyl-L-alanine:D-glutamate ligase(ADP-forming), EC 6.3.2.9
   ATP + D-Glutamate + UDP-N-acetylmuramoyl-L-alanine -> ADP + Phosphate + H+ + UDP-N-acetylmuramoyl-L-alanyl-D-glutamate  (cytosol_0)
   Genes: kb|g.26316.CDS.5063

3. glutamate racemase, EC 5.1.1.3
   L-Glutamate <-> D-Glutamate  (cytosol_0)
   Genes: ((kb|g.26316.CDS.1827)) or ((kb|g.26316.CDS.587 or kb|g.26316.CDS.4372))

4. D glutamate hydro lyase cyclizing 5 oxo D proline forming, EC 4.2.1.48
   D-Glutamate <-> H2O + 5-Oxo-D-proline  (cytosol_0)
   Genes: kb|g.26316.CDS.2734

Subsystem: D-Glutamine and D-glutamate metabolism